BL7 (wtscott31/megasphaera-mjr8396c-gem): L-leucine degradation I
Organism: an organism or community that the file does not name
11 reactions and 10 genes.

1. L-Leucine:2-oxoglutarate aminotransferase, EC 2.6.1.42
   2-Oxoglutarate + L-Leucine <-> L-Glutamate + 4MOP  (cytosol)
   Genes: APHX01000037_1_33

2. L-Valine:2-oxoglutarate aminotransferase, EC 2.6.1.42
   2-Oxoglutarate + L-Valine <-> L-Glutamate + 3-Methyl-2-oxobutanoate  (cytosol)
   Genes: APHX01000037_1_33

3. L-Isoleucine:2-oxoglutarate aminotransferase, EC 2.6.1.42
   2-Oxoglutarate + L-Isoleucine <-> L-Glutamate + 3MOP  (cytosol)
   Genes: APHX01000037_1_33

4. (S)-3-methyl-2-oxopentanoate:NAD+ 2-oxidoreductase (CoA-methylbutanoylating), EC 1.2.1.25
   NAD + CoA + 3MOP -> CO2 + NADH + 2-Methylbutyryl-CoA  (cytosol)

5. 3-methyl-2-oxobutanoate:NAD+ oxidoreductase (CoA-mehtylpropanoylating), EC 1.2.1.25
   NAD + CoA + 3-Methyl-2-oxobutanoate -> CO2 + NADH + Isobutyryl-CoA  (cytosol)

6. 4-methyl-2-oxopentanoate:NAD+ oxidoreductase (CoA-mehtylpropanoylating), EC 1.2.1.25
   NAD + CoA + 4MOP -> CO2 + NADH + Isovaleryl-CoA  (cytosol)

7. 3-Methylbutanoyl-CoA:(acceptor) 2,3-oxidoreductase, EC 1.3.8.4
   H+ + FAD + Isovaleryl-CoA -> FADH2 + Dimethylacryloyl-CoA  (cytosol)
   Genes: APHX01000004_1_65 or APHX01000023_1_102 or APHX01000032_1_9 or APHX01000038_1_34 or APHX01000142_1_3

8. 3-Methylcrotonoyl-CoA:carbon-dioxide ligase (ADP-forming), EC 6.4.1.4
   ATP + H2CO3 + Dimethylacryloyl-CoA -> Phosphate + H+ + ADP + 3-Methylglutaconyl-CoA  (cytosol)
   Genes: APHX01000023_1_48 and APHX01000042_1_20

9. (S)-3-Hydroxy-3-methylglutaryl-CoA hydro-lyase (trans-3-methylglutaconyl-CoA-forming), EC 4.2.1.18
   HMG-CoA <-> H2O + 3-Methylglutaconyl-CoA  (cytosol)
   Genes: APHX01000071_1_31 or APHX01000142_1_2

10. (S)-3-hydroxy-3-methylglutaryl-CoA acetoacetate-lyase (acetyl-CoA-forming), EC 4.1.3.4
   HMG-CoA -> Acetyl-CoA + Acetoacetate  (cytosol)

11. 3-hydroxy-3-(4-methylpent-3-en-1-yl)glutaryl-CoA acetate-lyase (7-methyl-3-oxooct-6-enoyl-CoA-forming), EC 4.1.3.4
   3-Hydroxy-3-(4-methylpent-3-en-1-yl)glutaryl-CoA <-> Acetate + 7-Methyl-3-oxo-6-octenoyl-CoA  (cytosol)

Genes: APHX01000037_1_33, APHX01000071_1_31, APHX01000142_1_2, APHX01000004_1_65, APHX01000023_1_102, APHX01000032_1_9, APHX01000038_1_34, APHX01000142_1_3, APHX01000023_1_48, APHX01000042_1_20